Microbial metabolism in diverse environments - Lagenorhynchus albirostris (white-beaked dolphin)
KEGG pathway lalb01120
Organism: Lagenorhynchus albirostris (white-beaked dolphin) (Eukaryotes > Animals > Mammals > Artiodactyla)
The steps and any description are KEGG's general ones. This genome's genes are matched to them by orthology.
Class: Pathway map

Pentose phosphate pathway (Pentose phosphate cycle) (module M00004, complete in this genome):
1. beta-D-Glucose 6-phosphate <=> D-Glucono-1,5-lactone 6-phosphate. beta-D-Glucose 6-phosphate + NADP+ <=> D-Glucono-1,5-lactone 6-phosphate + NADPH + H+ (R02736, EC 1.1.1.363, 1.1.1.49). Catalysed by glucose-6-phosphate 1-dehydrogenase: G6PD (132513394). Alternatively: beta-D-Glucose 6-phosphate + NAD+ <=> D-Glucono-1,5-lactone 6-phosphate + NADH + H+ (R10907, EC 1.1.1.363). Catalysed by glucose-6-phosphate 1-dehydrogenase: G6PD.
2. D-Glucono-1,5-lactone 6-phosphate <=> 6-Phospho-D-gluconate. D-Glucono-1,5-lactone 6-phosphate + H2O <=> 6-Phospho-D-gluconate (R02035, EC 3.1.1.31). Catalysed by 6-phosphogluconolactonase: PGLS (132517459).
3. 6-Phospho-D-gluconate <=> D-Ribulose 5-phosphate. 6-Phospho-D-gluconate + NADP+ <=> D-Ribulose 5-phosphate + CO2 + NADPH + H+ (R01528, EC 1.1.1.44). Catalysed by 6-phosphogluconate dehydrogenase: PGD (132515245). Alternatively: 6-Phospho-D-gluconate + NAD+ <=> D-Ribulose 5-phosphate + CO2 + NADH + H+ (R10221, EC 1.1.1.343). Catalysed by 6-phosphogluconate dehydrogenase: PGD.
4. D-Ribulose 5-phosphate <=> D-Xylulose 5-phosphate (R01529, EC 5.1.3.1). Catalysed by ribulose-phosphate 3-epimerase: 132519215, RPE (132522128).
5. From the product of step 3: D-Ribulose 5-phosphate <=> D-Ribose 5-phosphate. D-Ribose 5-phosphate <=> D-Ribulose 5-phosphate (R01056, EC 5.3.1.6). Catalysed by ribose 5-phosphate isomerase A: RPIA (132531892).
6. D-Ribose 5-phosphate + D-Xylulose 5-phosphate <=> Sedoheptulose 7-phosphate + D-Glyceraldehyde 3-phosphate. Sedoheptulose 7-phosphate + D-Glyceraldehyde 3-phosphate <=> D-Ribose 5-phosphate + D-Xylulose 5-phosphate (R01641, EC 2.2.1.1). Catalysed by transketolase: TKTL1 (132514012), TKTL2 (132519586), TKT (132526919).
7. Sedoheptulose 7-phosphate + D-Glyceraldehyde 3-phosphate <=> D-Erythrose 4-phosphate + D-Fructose 6-phosphate (R08575, EC 2.2.1.2). Catalysed by transaldolase: TALDO1 (132525495).
8. D-Erythrose 4-phosphate + D-Xylulose 5-phosphate <=> D-Fructose 6-phosphate + D-Glyceraldehyde 3-phosphate. D-Fructose 6-phosphate + D-Glyceraldehyde 3-phosphate <=> D-Erythrose 4-phosphate + D-Xylulose 5-phosphate (R01067, EC 2.2.1.1). Catalysed by transketolase: TKTL1, TKTL2, TKT.
9. D-Fructose 6-phosphate <=> alpha-D-Glucose 6-phosphate. alpha-D-Glucose 6-phosphate <=> D-Fructose 6-phosphate (R13199, EC 5.3.1.9). Catalysed by glucose-6-phosphate isomerase: GPI (132510090).
10. alpha-D-Glucose 6-phosphate <=> beta-D-Glucose 6-phosphate (R02739, EC 5.3.1.9). Catalysed by glucose-6-phosphate isomerase: GPI.

Reductive pentose phosphate cycle (Calvin cycle) (module M00165, partly present):
1. CO2 + D-Ribulose 1,5-bisphosphate <=> 3-Phospho-D-glycerate. Reaction R00024. No gene is listed for this step.
2. 3-Phospho-D-glycerate <=> 3-Phospho-D-glyceroyl phosphate. ATP + 3-Phospho-D-glycerate <=> ADP + 3-Phospho-D-glyceroyl phosphate (R01512, EC 2.7.2.3). Catalysed by phosphoglycerate kinase: PGK1 (132512867), 132515500.
3. 3-Phospho-D-glyceroyl phosphate <=> D-Glyceraldehyde 3-phosphate. D-Glyceraldehyde 3-phosphate + Orthophosphate + NAD+ <=> 3-Phospho-D-glyceroyl phosphate + NADH + H+ (R01061, EC 1.2.1.12). Catalysed by glyceraldehyde 3-phosphate dehydrogenase (phosphorylating): GAPDH (132530042).
4. D-Glyceraldehyde 3-phosphate <=> Glycerone phosphate (R01015, EC 5.3.1.1). Catalysed by triosephosphate isomerase (TIM): TPI1 (132529919).
5. D-Glyceraldehyde 3-phosphate + Glycerone phosphate <=> D-Fructose 1,6-bisphosphate. D-Fructose 1,6-bisphosphate <=> Glycerone phosphate + D-Glyceraldehyde 3-phosphate (R01068, EC 4.1.2.13). Catalysed by fructose-bisphosphate aldolase, class I: ALDOA (132505553), ALDOC (132510756), ALDOB (132522819).
6. D-Fructose 1,6-bisphosphate <=> D-Fructose 6-phosphate. D-Fructose 1,6-bisphosphate + H2O <=> D-Fructose 6-phosphate + Orthophosphate (R00762, EC 3.1.3.11). Catalysed by fructose-1,6-bisphosphatase I: FBP2 (132523769), FBP1 (132523771).
7. D-Fructose 6-phosphate + D-Glyceraldehyde 3-phosphate <=> D-Erythrose 4-phosphate + D-Xylulose 5-phosphate. Reaction R01067 (TKTL1, TKTL2, TKT), as in step 8 of module M00004.
8. D-Erythrose 4-phosphate + Glycerone phosphate <=> Sedoheptulose 1,7-bisphosphate. Sedoheptulose 1,7-bisphosphate <=> Glycerone phosphate + D-Erythrose 4-phosphate (R01829, EC 4.1.2.13). Catalysed by fructose-bisphosphate aldolase, class I: ALDOA, ALDOC, ALDOB.
9. From the product of step 7: D-Erythrose 4-phosphate + D-Fructose 6-phosphate <=> Sedoheptulose 7-phosphate + D-Glyceraldehyde 3-phosphate. Reaction R08575 (TALDO1), as in step 7 of module M00004.
10. From the product of step 8: Sedoheptulose 1,7-bisphosphate <=> Sedoheptulose 7-phosphate. Reaction R01845. No gene is listed for this step.
11. Sedoheptulose 7-phosphate + D-Glyceraldehyde 3-phosphate <=> D-Ribose 5-phosphate + D-Xylulose 5-phosphate. Reaction R01641 (TKTL1, TKTL2, TKT), as in step 6 of module M00004.
12. D-Ribose 5-phosphate <=> D-Ribulose 5-phosphate. Reaction R01056 (RPIA), as in step 5 of module M00004.
13. From the product of step 11: D-Xylulose 5-phosphate <=> D-Ribulose 5-phosphate. Reaction R01529 (132519215, RPE), as in step 4 of module M00004.
14. D-Ribulose 5-phosphate <=> D-Ribulose 1,5-bisphosphate. Reaction R01523. No gene is listed for this step.

Further reactions:
  Acetyl-CoA <=> Malonyl-CoA. ATP + Acetyl-CoA + HCO3- <=> ADP + Orthophosphate + Malonyl-CoA (R00742, EC 6.4.1.2). Catalysed by acetyl-CoA carboxylase / biotin carboxylase 2: ACACB (132532397); acetyl-CoA carboxylase / biotin carboxylase 1: ACACA (132511872).
  3-Hydroxypropionyl-CoA <=> Propenoyl-CoA. 3-Hydroxypropionyl-CoA <=> Propenoyl-CoA + H2O (R03045, EC 4.2.1.17). Catalysed by enoyl-CoA hydratase: ECHS1 (132507135); enoyl-CoA hydratase / 3-hydroxyacyl-CoA dehydrogenase / 3,2-trans-enoyl-CoA isomerase: EHHADH (132521055); enoyl-CoA hydratase / long-chain 3-hydroxyacyl-CoA dehydrogenase: HADHA (132531406).
  Propanoyl-CoA <=> (S)-Methylmalonyl-CoA. ATP + Propanoyl-CoA + HCO3- <=> ADP + Orthophosphate + (S)-Methylmalonyl-CoA (R01859, EC 6.4.1.3). Catalysed by propionyl-CoA carboxylase alpha subunit: PCCA (132508530); propionyl-CoA carboxylase beta subunit: PCCB (132520920).
  (S)-Methylmalonyl-CoA <=> (R)-Methylmalonyl-CoA. (R)-Methylmalonyl-CoA <=> (S)-Methylmalonyl-CoA (R02765, EC 5.1.99.1). Catalysed by methylmalonyl-CoA/ethylmalonyl-CoA epimerase: MCEE (132532364).
  (R)-Methylmalonyl-CoA <=> Succinyl-CoA (R00833, EC 5.4.99.2). Catalysed by methylmalonyl-CoA mutase: MMUT (132527421).
  Succinate <=> Fumarate. Quinone + Succinate <=> Hydroquinone + Fumarate (R02164, EC 1.3.5.1). Catalysed by succinate dehydrogenase (ubiquinone) flavoprotein subunit: SDHA (132518775); succinate dehydrogenase (ubiquinone) iron-sulfur subunit: SDHB (132515181); succinate dehydrogenase (ubiquinone) cytochrome b560 subunit: SDHC (132511428), 132520019; succinate dehydrogenase (ubiquinone) membrane anchor subunit: 132512621, SDHD (132526306).
  Fumarate <=> (S)-Malate. (S)-Malate <=> Fumarate + H2O (R01082, EC 4.2.1.2). Catalysed by fumarate hydratase, class II: FH (132508509).
  Crotonoyl-CoA <=> (S)-3-Hydroxybutanoyl-CoA. (S)-3-Hydroxybutanoyl-CoA <=> Crotonoyl-CoA + H2O (R03026, EC 4.2.1.17). Catalysed by enoyl-CoA hydratase: ECHS1; enoyl-CoA hydratase / 3-hydroxyacyl-CoA dehydrogenase / 3,2-trans-enoyl-CoA isomerase: EHHADH; enoyl-CoA hydratase / long-chain 3-hydroxyacyl-CoA dehydrogenase: HADHA.
  (S)-3-Hydroxybutanoyl-CoA <=> Acetoacetyl-CoA. (S)-3-Hydroxybutanoyl-CoA + NAD+ <=> Acetoacetyl-CoA + NADH + H+ (R01975, EC 1.1.1.35). Catalysed by 3-hydroxyacyl-CoA dehydrogenase: HADH (132519976); enoyl-CoA hydratase / 3-hydroxyacyl-CoA dehydrogenase / 3,2-trans-enoyl-CoA isomerase: EHHADH.
  Acetoacetyl-CoA <=> Acetyl-CoA. 2 Acetyl-CoA <=> CoA + Acetoacetyl-CoA (R00238, EC 2.3.1.9). Catalysed by acetyl-CoA C-acetyltransferase: ACAT1 (132526281), ACAT2 (132530256).
  Pyruvate <=> Oxaloacetate. ATP + Pyruvate + HCO3- <=> ADP + Orthophosphate + Oxaloacetate (R00344, EC 6.4.1.1). Catalysed by pyruvate carboxylase: PC (132525582).
  Oxaloacetate <=> (S)-Malate. (S)-Malate + NAD+ <=> Oxaloacetate + NADH + H+ (R00342, EC 1.1.1.37). Catalysed by malate dehydrogenase: MDH1 (132531497); malate dehydrogenase: MDH2 (132506046).
  2-Oxoglutarate <=> Isocitrate. Isocitrate + NADP+ <=> 2-Oxoglutarate + CO2 + NADPH + H+ (R00267, EC 1.1.1.42). Catalysed by isocitrate dehydrogenase: IDH1 (132522130), IDH2 (132525635).
  Isocitrate <=> cis-Aconitate. Isocitrate <=> cis-Aconitate + H2O (R01900, EC 4.2.1.3). Catalysed by aconitate hydratase: ACO1 (132523705), ACO2 (132528662).
  cis-Aconitate <=> Citrate. Citrate <=> cis-Aconitate + H2O (R01325, EC 4.2.1.3). Catalysed by aconitate hydratase: ACO1, ACO2.
  Citrate <=> Acetyl-CoA. ATP + Citrate + CoA <=> ADP + Orthophosphate + Acetyl-CoA + Oxaloacetate (R00352, EC 2.3.3.8). Catalysed by ATP citrate (pro-S)-lyase: ACLY (132511999).
  (2S)-Ethylmalonyl-CoA <=> (2R)-Ethylmalonyl-CoA (R09979, EC 5.1.99.1). Catalysed by methylmalonyl-CoA/ethylmalonyl-CoA epimerase: MCEE.
  Oxaloacetate + Acetyl-CoA <=> Citrate. Citrate + CoA <=> Acetyl-CoA + H2O + Oxaloacetate (R00351, EC 2.3.3.1). Catalysed by citrate synthase: CS (132529418).
  Isocitrate <=> Oxalosuccinate. Isocitrate + NADP+ <=> Oxalosuccinate + NADPH + H+ (R01899, EC 1.1.1.42). Catalysed by isocitrate dehydrogenase: IDH1, IDH2.
  Oxalosuccinate <=> 2-Oxoglutarate. Oxalosuccinate <=> 2-Oxoglutarate + CO2 (R00268, EC 1.1.1.42). Catalysed by isocitrate dehydrogenase: IDH1, IDH2.
  2-Oxoglutarate <=> L-Glutamate. L-Glutamate + NADP+ + H2O <=> 2-Oxoglutarate + Ammonia + NADPH + H+ (R00248, EC 1.4.1.3). Catalysed by glutamate dehydrogenase (NAD(P)+): GLUD1 (132507603).
  Glutaryl-CoA <=> Crotonoyl-CoA. Glutaryl-CoA + Electron-transferring flavoprotein <=> Crotonoyl-CoA + Reduced electron-transferring flavoprotein + CO2 (R02488, EC 1.3.8.6). Catalysed by glutaryl-CoA dehydrogenase: GCDH (132517557).
  L-2-Aminoadipate <=> 2-Oxoadipate. L-2-Aminoadipate + 2-Oxoglutarate <=> 2-Oxoadipate + L-Glutamate (R01939, EC 2.6.1.39). Catalysed by kynurenine/2-aminoadipate aminotransferase: 132523064.
  Glycine <=> L-Serine. 5,10-Methylenetetrahydrofolate + Glycine + H2O <=> Tetrahydrofolate + L-Serine (R00945, EC 2.1.2.1). Catalysed by glycine hydroxymethyltransferase: SHMT1 (132511763), SHMT2 (132529389).
  L-Serine <=> Hydroxypyruvate. L-Serine + Glyoxylate <=> Hydroxypyruvate + Glycine (R00588, EC 2.6.1.45). Catalysed by alanine-glyoxylate transaminase / serine-glyoxylate transaminase / serine-pyruvate transaminase: AGXT (132521573).
  Hydroxypyruvate <=> D-Glycerate. D-Glycerate + NAD+ <=> Hydroxypyruvate + NADH + H+ (R01388, EC 1.1.1.81). Catalysed by glyoxylate/hydroxypyruvate reductase: GRHPR (132523519).
  D-Glycerate <=> 2-Phospho-D-glycerate. D-Glycerate + ATP <=> 2-Phospho-D-glycerate + ADP (R08572, EC 2.7.1.165). Catalysed by glycerate 2-kinase: GLYCTK (132527999).
  2-Phospho-D-glycerate <=> Phosphoenolpyruvate. 2-Phospho-D-glycerate <=> Phosphoenolpyruvate + H2O (R00658, EC 4.2.1.11). Catalysed by enolase 1/2/3: ENO3 (132511852), ENO1 (132515264), ENO2 (132529916).
  5-Carboxy-2-pentenoyl-CoA <=> (3S)-3-Hydroxyadipyl-CoA. 5-Carboxy-2-pentenoyl-CoA + H2O <=> (3S)-3-Hydroxyadipyl-CoA (R06942, EC 4.2.1.17). Catalysed by enoyl-CoA hydratase: ECHS1; enoyl-CoA hydratase / 3-hydroxyacyl-CoA dehydrogenase / 3,2-trans-enoyl-CoA isomerase: EHHADH; enoyl-CoA hydratase / long-chain 3-hydroxyacyl-CoA dehydrogenase: HADHA.
  (3S)-3-Hydroxyadipyl-CoA <=> 3-Oxoadipyl-CoA. (3S)-3-Hydroxyadipyl-CoA + NAD+ <=> 3-Oxoadipyl-CoA + NADH + H+ (R06941, EC 1.1.1.35). Catalysed by 3-hydroxyacyl-CoA dehydrogenase: HADH; enoyl-CoA hydratase / 3-hydroxyacyl-CoA dehydrogenase / 3,2-trans-enoyl-CoA isomerase: EHHADH.
  Oxaloacetate <=> L-Aspartate. L-Aspartate + 2-Oxoglutarate <=> Oxaloacetate + L-Glutamate (R00355, EC 2.6.1.1). Catalysed by aspartate aminotransferase, cytoplasmic: GOT1 (132507097), GOT1L1 (132512733); aspartate aminotransferase, mitochondrial: GOT2 (132510268).
  Pyruvate <=> L-Alanine. L-Alanine + 2-Oxoglutarate <=> Pyruvate + L-Glutamate (R00258, EC 2.6.1.2). Catalysed by alanine transaminase: GPT (132508305), GPT2 (132509194).
  Acetate <=> Acetyl-CoA. ATP + Acetate + CoA <=> AMP + Diphosphate + Acetyl-CoA (R00235, EC 6.2.1.1). Catalysed by acetyl-CoA synthetase: ACSS1 (132505166), ACSS2 (132506346).
  Formate + Tetrahydrofolate <=> 10-Formyltetrahydrofolate. Tetrahydrofolate + Formate + ATP <=> ADP + Orthophosphate + 10-Formyltetrahydrofolate (R00943, EC 6.3.4.3). Catalysed by methylenetetrahydrofolate dehydrogenase (NADP+) / methenyltetrahydrofolate cyclohydrolase / formyltetrahydrofolate synthetase: MTHFD1 (132515206).
  10-Formyltetrahydrofolate <=> 5,10-Methenyltetrahydrofolate. 5,10-Methenyltetrahydrofolate + H2O <=> 10-Formyltetrahydrofolate + H+ (R01655, EC 3.5.4.9). Catalysed by methylenetetrahydrofolate dehydrogenase (NADP+) / methenyltetrahydrofolate cyclohydrolase / formyltetrahydrofolate synthetase: MTHFD1.
  5,10-Methenyltetrahydrofolate <=> 5,10-Methylenetetrahydrofolate. 5,10-Methylenetetrahydrofolate + NADP+ <=> 5,10-Methenyltetrahydrofolate + NADPH (R01220, EC 1.5.1.5). Catalysed by methylenetetrahydrofolate dehydrogenase (NADP+) / methenyltetrahydrofolate cyclohydrolase / formyltetrahydrofolate synthetase: MTHFD1.
  (2R)-3-Sulfolactate <=> 3-Sulfopyruvate. (2R)-3-Sulfolactate + NAD+ <=> 3-Sulfopyruvate + NADH + H+ (R07136, EC 1.1.1.37). Catalysed by malate dehydrogenase: MDH1; malate dehydrogenase: MDH2.
  3-Oxopropanoate <=> Acetyl-CoA. 3-Oxopropanoate + CoA + NAD+ <=> Acetyl-CoA + CO2 + NADH + H+ (R00705, EC 1.2.1.18, 1.2.1.27). Catalysed by malonate-semialdehyde dehydrogenase (acetylating) / methylmalonate-semialdehyde dehydrogenase: ALDH6A1 (132514430).
  3-Oxopropanoate <=> Acetyl-CoA. 3-Oxopropanoate + CoA + NADP+ <=> Acetyl-CoA + CO2 + NADPH + H+ (R00706, EC 1.2.1.18). Catalysed by malonate-semialdehyde dehydrogenase (acetylating) / methylmalonate-semialdehyde dehydrogenase: ALDH6A1.
  Glycerone <=> Glycerone phosphate. ATP + Glycerone <=> ADP + Glycerone phosphate (R01011, EC 2.7.1.29). Catalysed by triose/dihydroxyacetone kinase / FAD-AMP lyase (cyclizing): TKFC (132525754).
  D-Fructose 6-phosphate <=> D-Fructose 1,6-bisphosphate. ATP + D-Fructose 6-phosphate <=> ADP + D-Fructose 1,6-bisphosphate (R00756, EC 2.7.1.11). Catalysed by 6-phosphofructokinase 1: PFKL (132521376), PFKP (132524449), PFKM (132529635).
  (S)-Malate <=> Pyruvate + CO2. (S)-Malate + NADP+ <=> Pyruvate + CO2 + NADPH + H+ (R00216, EC 1.1.1.40). Catalysed by malate dehydrogenase (oxaloacetate-decarboxylating)(NADP+): ME3 (132526213), ME1 (132530297).
  Sulfate <=> Adenylyl sulfate. ATP + Sulfate <=> Diphosphate + Adenylyl sulfate (R00529, EC 2.7.7.4). Catalysed by 3'-phosphoadenosine 5'-phosphosulfate synthase: PAPSS2 (132507597), PAPSS1 (132519973).
  Adenylyl sulfate <=> 3'-Phosphoadenylyl sulfate. ATP + Adenylyl sulfate <=> ADP + 3'-Phosphoadenylyl sulfate (R00509, EC 2.7.1.25). Catalysed by 3'-phosphoadenosine 5'-phosphosulfate synthase: PAPSS2, PAPSS1.
  Acetaldehyde <=> Acetate. Acetaldehyde + NAD+ + H2O <=> Acetate + NADH + H+ (R00710, EC 1.2.1.3). Catalysed by aldehyde dehydrogenase (NAD+): ALDH2 (132503843), ALDH3A2 (132510715), ALDH1B1 (132522839); aldehyde dehydrogenase family 9 member A1: ALDH9A1 (132511207); aldehyde dehydrogenase family 7 member A1: ALDH7A1 (132517028).
  Acetaldehyde <=> Acetate. Acetaldehyde + NADP+ + H2O <=> Acetate + NADPH + H+ (R00711, EC 1.2.1.5). Catalysed by aldehyde dehydrogenase (NAD(P)+): ALDH3A1 (132511203), ALDH3B1 (132525559), ALDH3B2 (132526050).
  Ethylene oxide <=> Ethylene glycol. Ethylene oxide + H2O <=> Ethylene glycol (R05842, EC 3.3.2.10). Catalysed by soluble epoxide hydrolase / lipid-phosphate phosphatase: EPHX2 (132523887).
  Glycolate <=> Glyoxylate. Glycolate + NADP+ <=> Glyoxylate + NADPH + H+ (R00465, EC 1.1.1.79). Catalysed by glyoxylate/hydroxypyruvate reductase: GRHPR.
  Glycolate <=> Glyoxylate. Glycolate + Oxygen <=> Glyoxylate + Hydrogen peroxide (R00475, EC 1.1.3.15). Catalysed by (S)-2-hydroxy-acid oxidase: HAO1 (132505973), HAO2 (132515999).
  Succinate <=> Succinyl-CoA. ITP + Succinate + CoA <=> IDP + Orthophosphate + Succinyl-CoA (R00727, EC 6.2.1.4). Catalysed by succinyl-CoA synthetase alpha subunit: SUCLG1 (132531539); succinyl-CoA synthetase beta subunit: SUCLA2 (132508799), 132524411, SUCLG2 (132526858).
  Fumarate + Acetoacetate <=> 4-Fumarylacetoacetate. Acetoacetate + Fumarate <=> 4-Fumarylacetoacetate + H2O (R01364, EC 3.7.1.2). Catalysed by fumarylacetoacetase: FAH (132524836).
  Pyruvate <=> Phosphoenolpyruvate. ATP + Pyruvate <=> ADP + Phosphoenolpyruvate (R00200, EC 2.7.1.40). Catalysed by pyruvate kinase: PKM (132522802).
  Pyruvate <=> Acetyl-CoA. Pyruvate + CoA + NAD+ <=> Acetyl-CoA + CO2 + NADH + H+ (R00209, EC 1.2.1.104). Catalysed by pyruvate dehydrogenase E1 component subunit alpha: 132513855, PDHA1 (132513856), PDHA2 (132519185); pyruvate dehydrogenase E1 component subunit beta: PDHB (132526884); dihydrolipoyl dehydrogenase: 132514715, DLD (132524830); pyruvate dehydrogenase E2 component (dihydrolipoyllysine-residue acetyltransferase): DLAT (132526303).
  Succinate semialdehyde <=> Succinate. Succinate semialdehyde + NAD+ + H2O <=> Succinate + NADH + H+ (R00713, EC 1.2.1.24). Catalysed by succinate-semialdehyde dehydrogenase: ALDH5A1 (132527659).
  Oxaloacetate <=> Phosphoenolpyruvate. GTP + Oxaloacetate <=> GDP + Phosphoenolpyruvate + CO2 (R00431, EC 4.1.1.32). Catalysed by phosphoenolpyruvate carboxykinase (GTP): PCK1 (132505724), PCK2 (132517590).
  Oxaloacetate <=> Phosphoenolpyruvate. ITP + Oxaloacetate <=> IDP + Phosphoenolpyruvate + CO2 (R00726, EC 4.1.1.32). Catalysed by phosphoenolpyruvate carboxykinase (GTP): PCK1, PCK2.
  L-Glutamate <=> 2-Oxoglutarate. L-Glutamate + NAD+ + H2O <=> 2-Oxoglutarate + Ammonia + NADH + H+ (R00243, EC 1.4.1.3). Catalysed by glutamate dehydrogenase (NAD(P)+): GLUD1.
  2-Oxoglutarate <=> Succinyl-CoA. 2-Oxoglutarate + CoA + NAD+ <=> Succinyl-CoA + CO2 + NADH + H+ (R08549, EC 1.2.1.105). Catalysed by 2-oxoglutarate dehydrogenase E1 component: OGDHL (132506887), OGDH (132524879); dihydrolipoyl dehydrogenase: 132514715, DLD; 2-oxoglutarate dehydrogenase E2 component (dihydrolipoamide succinyltransferase): DLST (132512977).
  L-Glutamate <=> 4-Aminobutanoate. L-Glutamate <=> 4-Aminobutanoate + CO2 (R00261, EC 4.1.1.15). Catalysed by glutamate decarboxylase: GAD2 (132504215), 132504398, GAD1 (132521778).
  4-Aminobutanoate <=> Succinate semialdehyde. 4-Aminobutanoate + 2-Oxoglutarate <=> Succinate semialdehyde + L-Glutamate (R01648, EC 2.6.1.19). Catalysed by 4-aminobutyrate aminotransferase / (S)-3-amino-2-methylpropionate transaminase: ABAT (132504755).
  L-Glutamate <=> L-Glutamyl-tRNA(Glu). tRNA(Glu) + L-Glutamate + ATP <=> L-Glutamyl-tRNA(Glu) + Diphosphate + AMP (R05578, EC 6.1.1.17). Catalysed by glutamyl-tRNA synthetase: EARS2 (132506451), 132514025; bifunctional glutamyl/prolyl-tRNA synthetase: EPRS1 (132507614).
  5-Aminolevulinate <=> Porphobilinogen. 2 5-Aminolevulinate <=> Porphobilinogen + 2 H2O (R00036, EC 4.2.1.24). Catalysed by porphobilinogen synthase: ALAD (132523419).
  Porphobilinogen <=> Hydroxymethylbilane. 4 Porphobilinogen + H2O <=> Hydroxymethylbilane + 4 Ammonia (R00084, EC 2.5.1.61). Catalysed by hydroxymethylbilane synthase: HMBS (132526371), 132530605.
  Hydroxymethylbilane <=> Uroporphyrinogen III. Hydroxymethylbilane <=> Uroporphyrinogen III + H2O (R03165, EC 4.2.1.75). Catalysed by uroporphyrinogen-III synthase: UROS (132507337), 132529998.
  Isocitrate <=> 2-Oxoglutarate. Isocitrate + NAD+ <=> 2-Oxoglutarate + CO2 + NADH + H+ (R00709, EC 1.1.1.41). Catalysed by isocitrate dehydrogenase (NAD+): IDH3B (132506428), IDH3G (132513914), IDH3A (132523643), 132525897.
  3-Phospho-D-glycerate <=> 3-Phosphonooxypyruvate. 3-Phospho-D-glycerate + NAD+ <=> 3-Phosphonooxypyruvate + NADH + H+ (R01513, EC 1.1.1.95). Catalysed by D-3-phosphoglycerate dehydrogenase / 2-oxoglutarate reductase: PHGDH (132514462).
  D-Ribose 5-phosphate <=> 5-Phospho-alpha-D-ribose 1-diphosphate. ATP + D-Ribose 5-phosphate <=> AMP + 5-Phospho-alpha-D-ribose 1-diphosphate (R01049, EC 2.7.6.1). Catalysed by ribose-phosphate pyrophosphokinase: PRPS2 (132512923), PRPS1 (132513535), PRPS1L1 (132524283).
  L-Pipecolate <=> (S)-2,3,4,5-Tetrahydropyridine-2-carboxylate. L-Pipecolate + Oxygen <=> (S)-2,3,4,5-Tetrahydropyridine-2-carboxylate + Hydrogen peroxide (R02204, EC 1.5.3.7). Catalysed by sarcosine oxidase / L-pipecolate oxidase: PIPOX (132511367).
  L-2-Aminoadipate 6-semialdehyde <=> L-2-Aminoadipate. L-2-Aminoadipate 6-semialdehyde + NAD+ + H2O <=> L-2-Aminoadipate + NADH + H+ (R03102, EC 1.2.1.31). Catalysed by aldehyde dehydrogenase family 7 member A1: ALDH7A1.
  L-2-Aminoadipate 6-semialdehyde <=> L-2-Aminoadipate. L-2-Aminoadipate 6-semialdehyde + NADP+ + H2O <=> L-2-Aminoadipate + NADPH + H+ (R03103, EC 1.2.1.31). Catalysed by aldehyde dehydrogenase family 7 member A1: ALDH7A1.
  L-Serine <=> 5,10-Methylenetetrahydromethanopterin. L-Serine + 5,6,7,8-Tetrahydromethanopterin <=> 5,10-Methylenetetrahydromethanopterin + Glycine + H2O (R09099, EC 2.1.2.1). Catalysed by glycine hydroxymethyltransferase: SHMT1, SHMT2.
  2-Phospho-D-glycerate <=> 3-Phospho-D-glycerate (R01518, EC 5.4.2.11). Catalysed by 2,3-bisphosphoglycerate-dependent phosphoglycerate mutase: PGAM1 (132506798), PGAM2 (132524895); bisphosphoglycerate/phosphoglycerate mutase: 132516124, BPGM (132524119).
  alpha-D-Glucose 6-phosphate <=> beta-D-Fructose 6-phosphate (R02740, EC 5.3.1.9). Catalysed by glucose-6-phosphate isomerase: GPI.
  Homogentisate <=> 4-Maleylacetoacetate. Homogentisate + Oxygen <=> 4-Maleylacetoacetate (R02519, EC 1.13.11.5). Catalysed by homogentisate 1,2-dioxygenase: HGD (132521170).
  4-Maleylacetoacetate <=> 4-Fumarylacetoacetate (R03181, EC 5.2.1.2). Catalysed by maleylacetoacetate isomerase: GSTZ1 (132508672).
  3-Fumarylpyruvate <=> Fumarate + Pyruvate. 3-Fumarylpyruvate + H2O <=> Fumarate + Pyruvate (R01085, EC 3.7.1.5). Catalysed by acylpyruvate hydrolase: FAHD1 (132505593), 132507348.
  Gentisate aldehyde <=> 2,5-Dihydroxybenzoate. 2,5-Dihydroxybenzoate + Hydrogen peroxide <=> Gentisate aldehyde + Oxygen + H2O (R02657, EC 1.2.3.1). Catalysed by aldehyde oxidase: 132521513, AOX1 (132522183).
  S-Formylglutathione <=> Formate. S-Formylglutathione + H2O <=> Formate + Glutathione (R00527, EC 3.1.2.12). Catalysed by S-formylglutathione hydrolase: ESD (132508888).
  5-Methyltetrahydrofolate <=> 5,10-Methylenetetrahydrofolate. 5-Methyltetrahydrofolate + NADP+ <=> 5,10-Methylenetetrahydrofolate + NADPH + H+ (R01224, EC 1.5.1.53). Catalysed by methylenetetrahydrofolate reductase (NADPH): MTHFR (132515228).
  D-Gluconic acid <=> 6-Phospho-D-gluconate. ATP + D-Gluconic acid <=> ADP + 6-Phospho-D-gluconate (R01737, EC 2.7.1.12). Catalysed by gluconokinase: IDNK (132523748).
  Xanthine <=> Urate. Xanthine + NAD+ + H2O <=> Urate + NADH + H+ (R02103, EC 1.17.1.4). Catalysed by xanthine dehydrogenase/oxidase: XDH (132531462).
  Urate <=> 5-Hydroxyisourate. Urate + Oxygen + H2O <=> 5-Hydroxyisourate + Hydrogen peroxide (R02106, EC 1.7.3.3). Catalysed by urate oxidase: 132515516.
  5-Hydroxyisourate <=> 5-Hydroxy-2-oxo-4-ureido-2,5-dihydro-1H-imidazole-5-carboxylate. 5-Hydroxyisourate + H2O <=> 5-Hydroxy-2-oxo-4-ureido-2,5-dihydro-1H-imidazole-5-carboxylate (R06601, EC 3.5.2.17). Catalysed by 5-hydroxyisourate hydrolase: 132509349.
  Ammonia <=> L-Glutamine. ATP + L-Glutamate + Ammonia <=> ADP + Orthophosphate + L-Glutamine (R00253, EC 6.3.1.2). Catalysed by glutamine synthetase: GLUL (132510232).
  1,3,7-Trimethyluric acid <=> 3,6,8-Trimethylallantoin. 1,3,7-Trimethyluric acid + Oxygen + 2 H2O <=> 3,6,8-Trimethylallantoin + CO2 + Hydrogen peroxide (R07981, EC 1.7.3.3). Catalysed by urate oxidase: 132515516.
  3'-Phosphoadenylyl sulfate <=> Adenylyl sulfate. 3'-Phosphoadenylyl sulfate + H2O <=> Adenylyl sulfate + Orthophosphate (R00508, EC 3.1.3.7). Catalysed by 3'(2'), 5'-bisphosphate nucleotidase: BPNT1 (132515689); Golgi-resident PAP phosphatase: BPNT2 (132507770).
  Sulfite <=> Sulfate. Sulfite + Oxygen + H2O <=> Sulfate + Hydrogen peroxide (R00533, EC 1.8.3.1). Catalysed by sulfite oxidase: SUOX (132529436).
  Hydrogen sulfide <=> S-Sulfanylglutathione. Hydrogen sulfide + Glutathione + Quinone <=> S-Sulfanylglutathione + Hydroquinone (R11929, EC 1.8.5.8). Catalysed by eukaryotic sulfide quinone oxidoreductase: SQOR (132520648).
  S-Sulfanylglutathione <=> Sulfite. S-Sulfanylglutathione + Oxygen + H2O <=> Glutathione + Sulfite (R08678, EC 1.13.11.18). Catalysed by sulfur dioxygenase: ETHE1 (132509342).
  Methanethiol <=> Hydrogen sulfide. Methanethiol + Oxygen + H2O <=> Hydrogen sulfide + Formaldehyde + Hydrogen peroxide (R01851, EC 1.8.3.4). Catalysed by methanethiol oxidase: SELENBP1 (132514193).
  Thiosulfate <=> Sulfite. Thiosulfate + Cyanide ion <=> Sulfite + Thiocyanate (R01931, EC 2.8.1.1). Catalysed by thiosulfate/3-mercaptopyruvate sulfurtransferase: MPST (132530065), TST (132530067).
  Carbamoyl phosphate <=> Ammonia + CO2. 2 ATP + Ammonia + CO2 + H2O <=> 2 ADP + Orthophosphate + Carbamoyl phosphate (R00149, EC 6.3.4.16). Catalysed by carbamoyl-phosphate synthase (ammonia): CPS1 (132521659).
  D-Glucose 1-phosphate <=> UDP-glucose. UTP + D-Glucose 1-phosphate <=> Diphosphate + UDP-glucose (R00289, EC 2.7.7.9). Catalysed by UTP--glucose-1-phosphate uridylyltransferase: UGP2 (132531536).
  UDP-glucose <=> UDP-glucuronate. UDP-glucose + H2O + 2 NAD+ <=> UDP-glucuronate + 2 NADH + 2 H+ (R00286, EC 1.1.1.22). Catalysed by UDPglucose 6-dehydrogenase: UGDH (132519896).
  O-Phospho-L-serine <=> L-Serine. O-Phospho-L-serine + H2O <=> L-Serine + Orthophosphate (R00582, EC 3.1.3.3). Catalysed by phosphoserine phosphatase: PSPH (132505882).
  Ethanol <=> Acetaldehyde. Ethanol + NADP+ <=> Acetaldehyde + NADPH + H+ (R00746, EC 1.1.1.2). Catalysed by alcohol dehydrogenase (NADP+): AKR1A1 (132514827).
  D-Fructose <=> D-Fructose 1-phosphate. ATP + D-Fructose <=> ADP + D-Fructose 1-phosphate (R00866, EC 2.7.1.3). Catalysed by ketohexokinase: KHK (132531446).
  D-Fructose 1-phosphate <=> Glycerone phosphate. D-Fructose 1-phosphate <=> Glycerone phosphate + D-Glyceraldehyde (R02568, EC 4.1.2.13). Catalysed by fructose-bisphosphate aldolase, class I: ALDOA, ALDOC, ALDOB.
  alpha-D-Glucose <=> beta-D-Glucose (R01602, EC 5.1.3.3). Catalysed by aldose 1-epimerase: GALM (132531966).
  D-Glucono-1,5-lactone <=> D-Gluconic acid. D-Glucono-1,5-lactone + H2O <=> D-Gluconic acid (R01519, EC 3.1.1.17). Catalysed by gluconolactonase: RGN (132513497).
  beta-D-Glucose <=> beta-D-Glucose 6-phosphate. ATP + beta-D-Glucose <=> ADP + beta-D-Glucose 6-phosphate (R01600, EC 2.7.1.1, 2.7.1.2). Catalysed by hexokinase: HK1 (132506810), HKDC1 (132507174), HK3 (132517318), HK2 (132531085); glucokinase: GCK (132524865).
  beta-D-Glucose <=> beta-D-Glucose 6-phosphate. beta-D-Glucose + ADP <=> beta-D-Glucose 6-phosphate + AMP (R09086, EC 2.7.1.147). Catalysed by ADP-dependent glucokinase: ADPGK (132522932).
  alpha-D-Glucose <=> alpha-D-Glucose 6-phosphate. ATP + alpha-D-Glucose <=> ADP + alpha-D-Glucose 6-phosphate (R01786, EC 2.7.1.1, 2.7.1.2). Catalysed by hexokinase: HK1, HKDC1, HK3, HK2; glucokinase: GCK.
  alpha-D-Glucose <=> alpha-D-Glucose 6-phosphate. alpha-D-Glucose + ADP <=> alpha-D-Glucose 6-phosphate + AMP (R09085, EC 2.7.1.147). Catalysed by ADP-dependent glucokinase: ADPGK.
  D-Glucose 1-phosphate <=> alpha-D-Glucose 6-phosphate (R00959, EC 5.4.2.2). Catalysed by phosphoglucomutase: PGM1 (132514725); phosphoglucomutase / phosphopentomutase: PGM2 (132519908).
  Butanoyl-CoA <=> Crotonoyl-CoA. Butanoyl-CoA + FAD <=> FADH2 + Crotonoyl-CoA (R01175, EC 1.3.8.1). Catalysed by butyryl-CoA dehydrogenase: ACADS (132532150).
  Benzoyl phosphate <=> Benzoate. Benzoyl phosphate + H2O <=> Benzoate + Orthophosphate (R01421, EC 3.6.1.7). Catalysed by acylphosphatase: ACYP1 (132511692), ACYP2 (132531661).
  Pyridoxal <=> 4-Pyridoxate. Pyridoxal + Oxygen + H2O <=> 4-Pyridoxate + Hydrogen peroxide (R01709, EC 1.2.3.1). Catalysed by aldehyde oxidase: 132521513, AOX1.
  Pyridoxamine <=> Pyridoxal. Pyridoxamine + H2O + Oxygen <=> Pyridoxal + Ammonia + Hydrogen peroxide (R01710, EC 1.4.3.5). Catalysed by pyridoxamine 5'-phosphate oxidase: PNPO (132510679).
  Pyridoxine <=> Pyridoxal. Pyridoxine + Oxygen <=> Pyridoxal + Hydrogen peroxide (R01711, EC 1.4.3.5). Catalysed by pyridoxamine 5'-phosphate oxidase: PNPO.
  L-Threonine <=> Glycine. L-Threonine <=> Glycine + Acetaldehyde (R00751, EC 4.1.2.48). Catalysed by threonine aldolase: 132511939.
  (S)-Lactate <=> Pyruvate. (S)-Lactate + NAD+ <=> Pyruvate + NADH + H+ (R00703, EC 1.1.1.27). Catalysed by L-lactate dehydrogenase: 132525951, 132525952.
  epsilon-Caprolactone <=> 6-Hydroxyhexanoic acid. epsilon-Caprolactone + H2O <=> 6-Hydroxyhexanoic acid (R03751, EC 3.1.1.17). Catalysed by gluconolactonase: RGN.
  6-Hydroxyhexanoic acid <=> Adipate semialdehyde. 6-Hydroxyhexanoic acid + NADP+ <=> Adipate semialdehyde + NADPH + H+ (R05231, EC 1.1.1.2). Catalysed by alcohol dehydrogenase (NADP+): AKR1A1.
  3-Hydroxy-3-(4-methylpent-3-en-1-yl)glutaryl-CoA <=> 7-Methyl-3-oxo-6-octenoyl-CoA. 3-Hydroxy-3-(4-methylpent-3-en-1-yl)glutaryl-CoA <=> 7-Methyl-3-oxo-6-octenoyl-CoA + Acetate (R08090, EC 4.1.3.4). Catalysed by hydroxymethylglutaryl-CoA lyase: HMGCL (132515121), HMGCLL1 (132528094).
  3-Hydroxy-5-methylhex-4-enoyl-CoA <=> 5-Methyl-3-oxo-4-hexenoyl-CoA. 3-Hydroxy-5-methylhex-4-enoyl-CoA + NAD+ <=> 5-Methyl-3-oxo-4-hexenoyl-CoA + NADH + H+ (R08094, EC 1.1.1.35). Catalysed by 3-hydroxyacyl-CoA dehydrogenase: HADH.
  O-Phospho-L-serine <=> 3-Phosphonooxypyruvate. O-Phospho-L-serine + 2-Oxoglutarate <=> 3-Phosphonooxypyruvate + L-Glutamate (R04173, EC 2.6.1.52). Catalysed by phosphoserine aminotransferase: PSAT1 (132522861).
  Protoanemonin <=> cis-Acetylacrylate. Protoanemonin + H2O <=> cis-Acetylacrylate (R05510, EC 3.1.1.45). Catalysed by carboxymethylenebutenolidase: CMBL (132518807).
  cis-4-Carboxymethylenebut-2-en-4-olide <=> 2-Maleylacetate. cis-4-Carboxymethylenebut-2-en-4-olide + H2O <=> 2-Maleylacetate (R03893, EC 3.1.1.45). Catalysed by carboxymethylenebutenolidase: CMBL.
  Chloroacetaldehyde <=> Chloroacetic acid. Chloroacetaldehyde + NAD+ + H2O <=> Chloroacetic acid + NADH + H+ (R05286, EC 1.2.1.3). Catalysed by aldehyde dehydrogenase (NAD+): ALDH2, ALDH3A2, ALDH1B1.
  trans-3-Chloroallyl aldehyde <=> trans-3-Chloroacrylic acid. trans-3-Chloroallyl aldehyde + H2O <=> trans-3-Chloroacrylic acid + 2 H+ (R05237, EC 1.2.1.3). Catalysed by aldehyde dehydrogenase (NAD+): ALDH2, ALDH3A2, ALDH1B1.
  cis-3-Chloroallyl aldehyde <=> cis-3-Chloroacrylic acid. cis-3-Chloroallyl aldehyde + H2O <=> cis-3-Chloroacrylic acid + 2 H+ (R05238, EC 1.2.1.3). Catalysed by aldehyde dehydrogenase (NAD+): ALDH2, ALDH3A2, ALDH1B1.
  Phenylacetaldehyde <=> Phenylacetic acid. Phenylacetaldehyde + NAD+ + H2O <=> Phenylacetic acid + NADH + H+ (R02536, EC 1.2.1.5). Catalysed by aldehyde dehydrogenase (NAD(P)+): ALDH3A1, ALDH3B1, ALDH3B2.
  Phenylacetaldehyde <=> Phenylacetic acid. Phenylacetaldehyde + NADP+ + H2O <=> Phenylacetic acid + NADPH + H+ (R02537, EC 1.2.1.5). Catalysed by aldehyde dehydrogenase (NAD(P)+): ALDH3A1, ALDH3B1, ALDH3B2.
  cis-2-Chloro-4-carboxymethylenebut-2-en-1,4-olide <=> 2-Chloromaleylacetate. cis-2-Chloro-4-carboxymethylenebut-2-en-1,4-olide + H2O <=> 2-Chloromaleylacetate (R05511, EC 3.1.1.45). Catalysed by carboxymethylenebutenolidase: CMBL.
  trans-4-Carboxymethylenebut-2-en-4-olide <=> 2-Maleylacetate. trans-4-Carboxymethylenebut-2-en-4-olide + H2O <=> 2-Maleylacetate (R06838, EC 3.1.1.45). Catalysed by carboxymethylenebutenolidase: CMBL.
  2,5-Dichloro-carboxymethylenebut-2-en-4-olide <=> 2,5-Dichloro-4-oxohex-2-enedioate. 2,5-Dichloro-carboxymethylenebut-2-en-4-olide + H2O <=> 2,5-Dichloro-4-oxohex-2-enedioate (R06835, EC 3.1.1.45). Catalysed by carboxymethylenebutenolidase: CMBL.
  2,4-Diamino-6-nitrotoluene <=> 4-Acetamido-2-amino-6-nitrotoluene. 2,4-Diamino-6-nitrotoluene + Acetyl-CoA <=> 4-Acetamido-2-amino-6-nitrotoluene + CoA (R08036, EC 2.3.1.5). Catalysed by arylamine N-acetyltransferase: 132512574.
  5-Fluoromuconolactone <=> 2-Maleylacetate. 5-Fluoromuconolactone + H2O <=> 2-Maleylacetate + Hydrofluoric acid (R08120, EC 3.1.1.45). Catalysed by carboxymethylenebutenolidase: CMBL.
  4-Fluoromuconolactone <=> 2-Maleylacetate. 4-Fluoromuconolactone + H2O <=> 2-Maleylacetate + Hydrofluoric acid (R08121, EC 3.1.1.45). Catalysed by carboxymethylenebutenolidase: CMBL.
  L-Fucose <=> L-Fucono-1,5-lactone. L-Fucose + NAD+ <=> L-Fucono-1,5-lactone + NADH + H+ (R08926, EC 1.1.1.122). Catalysed by D-threo-aldose 1-dehydrogenase: HSD17B14 (132509931).
  L-Fuconate <=> 2-Dehydro-3-deoxy-L-fuconate. L-Fuconate <=> 2-Dehydro-3-deoxy-L-fuconate + H2O (R03688, EC 4.2.1.68). Catalysed by L-fuconate dehydratase: ENOSF1 (132532268).
  2,3,5-Trichlorodienelactone <=> 2,3,5-Trichloromaleylacetate. 2,3,5-Trichlorodienelactone + H2O <=> 2,3,5-Trichloromaleylacetate (R09136, EC 3.1.1.45). Catalysed by carboxymethylenebutenolidase: CMBL.
  3-Chloro-2-methyldienelactone <=> 3-Chloro-2-methylmaleylacetate. 3-Chloro-2-methyldienelactone + H2O <=> 3-Chloro-2-methylmaleylacetate (R09220, EC 3.1.1.45). Catalysed by carboxymethylenebutenolidase: CMBL.
  2-Chloro-5-methyl-cis-dienelactone <=> 2-Chloro-5-methylmaleylacetate. 2-Chloro-5-methyl-cis-dienelactone + H2O <=> 2-Chloro-5-methylmaleylacetate (R09222, EC 3.1.1.45). Catalysed by carboxymethylenebutenolidase: CMBL.

Other genes on the map:
  AMACR (132518845): alpha-methylacyl-CoA racemase [K01796; EC 5.1.99.4]
  FUOM (132506963): L-fucose mutarotase [K02431; EC 5.1.3.29]
  PDHX (132525861): dihydrolipoamide dehydrogenase-binding protein of pyruvate dehydrogenase complex [K13997]

Modules complete in this genome:
  Pentose phosphate pathway (Pentose phosphate cycle) (M00004)
  Pentose phosphate pathway, oxidative phase, glucose-6P => ribulose-5P (M00006)
  Pentose phosphate pathway, non-oxidative phase, fructose-6P => ribose-5P (M00007)
